Pathway: Microbial metabolism in diverse environments - Salmonella enterica subsp. enterica serovar Heidelberg B182 (part 2 of 2)
KEGG pathway shb01120
Organism: Salmonella enterica subsp. enterica serovar Heidelberg B182 (Prokaryotes > Bacteria > Enterobacteria > Salmonella)
Derived from the reference map by orthology, which does not show that the pathway is active here.

[Further reactions]
  2-Oxoglutarate <=> Succinyl-CoA. 2-Oxoglutarate + CoA + NAD+ <=> Succinyl-CoA + CO2 + NADH + H+ (R08549, EC 1.2.1.105). Catalysed by 2-oxoglutarate dehydrogenase E1 component: SU5_01415; dihydrolipoyl dehydrogenase: SU5_0789; 2-oxoglutarate dehydrogenase E2 component (dihydrolipoamide succinyltransferase): SU5_01416.
  4-Aminobutanoate <=> Succinate semialdehyde. 4-Aminobutanoate + 2-Oxoglutarate <=> Succinate semialdehyde + L-Glutamate (R01648, EC 2.6.1.19). Catalysed by 4-aminobutyrate aminotransferase / (S)-3-amino-2-methylpropionate transaminase / 5-aminovalerate transaminase: SU5_03277.
  L-Glutamate <=> L-Glutamyl-tRNA(Glu). tRNA(Glu) + L-Glutamate + ATP <=> L-Glutamyl-tRNA(Glu) + Diphosphate + AMP (R05578, EC 6.1.1.17). Catalysed by glutamyl-tRNA synthetase: SU5_03021.
  L-Glutamyl-tRNA(Glu) <=> (S)-4-Amino-5-oxopentanoate. L-Glutamyl-tRNA(Glu) + NADPH + H+ <=> (S)-4-Amino-5-oxopentanoate + tRNA(Glu) + NADP+ (R04109, EC 1.2.1.70). Catalysed by glutamyl-tRNA reductase: SU5_02381.
  (S)-4-Amino-5-oxopentanoate <=> 5-Aminolevulinate. 5-Aminolevulinate <=> (S)-4-Amino-5-oxopentanoate (R02272, EC 5.4.3.8). Catalysed by glutamate-1-semialdehyde 2,1-aminomutase: SU5_0851.
  5-Aminolevulinate <=> Porphobilinogen. 2 5-Aminolevulinate <=> Porphobilinogen + 2 H2O (R00036, EC 4.2.1.24). Catalysed by porphobilinogen synthase: SU5_01064.
  Porphobilinogen <=> Hydroxymethylbilane. 4 Porphobilinogen + H2O <=> Hydroxymethylbilane + 4 Ammonia (R00084, EC 2.5.1.61). Catalysed by hydroxymethylbilane synthase: SU5_050.
  Hydroxymethylbilane <=> Uroporphyrinogen III. Hydroxymethylbilane <=> Uroporphyrinogen III + H2O (R03165, EC 4.2.1.75). Catalysed by uroporphyrinogen-III synthase: SU5_049.
  Uroporphyrinogen III <=> Precorrin 2. 2 S-Adenosyl-L-methionine + Uroporphyrinogen III <=> 2 S-Adenosyl-L-homocysteine + Precorrin 2 (R03194, EC 2.1.1.107). Catalysed by uroporphyrin-III C-methyltransferase / precorrin-2 dehydrogenase / sirohydrochlorin ferrochelatase: SU5_03952; uroporphyrin-III C-methyltransferase: SU5_048.
  Precorrin 2 <=> Sirohydrochlorin. Precorrin 2 + NAD+ <=> Sirohydrochlorin + NADH + H+ (R03947, EC 1.3.1.76). Catalysed by uroporphyrin-III C-methyltransferase / precorrin-2 dehydrogenase / sirohydrochlorin ferrochelatase: SU5_03952.
  Isocitrate <=> Glyoxylate. Isocitrate <=> Succinate + Glyoxylate (R00479, EC 4.1.3.1). Catalysed by isocitrate/methylisocitrate lyase: SU5_0259.
  3-Phospho-D-glycerate <=> 3-Phosphonooxypyruvate. 3-Phospho-D-glycerate + NAD+ <=> 3-Phosphonooxypyruvate + NADH + H+ (R01513, EC 1.1.1.95). Catalysed by D-3-phosphoglycerate dehydrogenase / 2-oxoglutarate reductase: SU5_03563.
  Glycerone phosphate <=> Methylglyoxal. Glycerone phosphate <=> Methylglyoxal + Orthophosphate (R01016, EC 4.2.3.3). Catalysed by methylglyoxal synthase: SU5_01711.
  D-Ribose 5-phosphate <=> 5-Phospho-alpha-D-ribose 1-diphosphate. ATP + D-Ribose 5-phosphate <=> AMP + 5-Phospho-alpha-D-ribose 1-diphosphate (R01049, EC 2.7.6.1). Catalysed by ribose-phosphate pyrophosphokinase: SU5_02384.
  Glutaconyl-1-CoA <=> Crotonoyl-CoA. Glutaconyl-1-CoA <=> Crotonoyl-CoA + CO2 (R03028, EC 1.3.8.6, 7.2.4.5). Catalysed by carboxybiotin decarboxylase: SU5_01440, SU5_03835, SU5_0690.
  L-Serine <=> O-Acetyl-L-serine. L-Serine + Acetyl-CoA <=> O-Acetyl-L-serine + CoA (R00586, EC 2.3.1.30). Catalysed by serine O-acetyltransferase: SU5_04176.
  Hydrogen sulfide + O-Acetyl-L-serine <=> Acetate + L-Cysteine. O-Acetyl-L-serine + Hydrogen sulfide <=> L-Cysteine + Acetate (R00897, EC 2.5.1.47). Catalysed by cysteine synthase: SU5_01150, SU5_03033.
  L-Serine <=> 5,10-Methylenetetrahydromethanopterin. L-Serine + 5,6,7,8-Tetrahydromethanopterin <=> 5,10-Methylenetetrahydromethanopterin + Glycine + H2O (R09099, EC 2.1.2.1). Catalysed by glycine hydroxymethyltransferase: SU5_03152.
  2-Phospho-D-glycerate <=> 3-Phospho-D-glycerate (R01518, EC 5.4.2.11, 5.4.2.12). Catalysed by 2,3-bisphosphoglycerate-dependent phosphoglycerate mutase: SU5_01444; 2,3-bisphosphoglycerate-independent phosphoglycerate mutase: SU5_04181; 2,3-bisphosphoglycerate-dependent phosphoglycerate mutase: SU5_0624.
  alpha-D-Glucose 6-phosphate <=> beta-D-Fructose 6-phosphate (R02740, EC 5.3.1.9). Catalysed by glucose-6-phosphate isomerase: SU5_0297; glucose-6-phosphate isomerase, archaeal: SU5_03245.
  4-Maleylacetoacetate <=> 4-Fumarylacetoacetate (R03181, EC 5.2.1.2). Catalysed by maleylacetoacetate isomerase: SU5_02768.
  2,5-Dihydroxybenzoate <=> Maleylpyruvate. 2,5-Dihydroxybenzoate + Oxygen <=> Maleylpyruvate (R02656, EC 1.13.11.4). Catalysed by gentisate 1,2-dioxygenase: SU5_02770.
  3-Fumarylpyruvate <=> Fumarate + Pyruvate. 3-Fumarylpyruvate + H2O <=> Fumarate + Pyruvate (R01085, EC 3.7.1.20). Catalysed by fumarylpyruvate hydrolase: SU5_02769.
  4-Hydroxybenzoate <=> Phenol. 4-Hydroxybenzoate <=> Phenol + CO2 (R01238, EC 4.1.1.61). Catalysed by vanillate/4-hydroxybenzoate decarboxylase subunit C: SU5_03401; flavin prenyltransferase: SU5_02951, SU5_03400.
  Formate <=> CO2. Formate + NAD+ <=> H+ + CO2 + NADH (R00519, EC 1.17.1.9). Catalysed by formate dehydrogenase iron-sulfur subunit: SU5_0133; formate dehydrogenase subunit gamma: SU5_0132.
  3-Hydroxybenzoate <=> 2,5-Dihydroxybenzoate. 3-Hydroxybenzoate + Oxygen + NADH + H+ <=> 2,5-Dihydroxybenzoate + NAD+ + H2O (R02589, EC 1.14.13.24). Catalysed by 3-hydroxybenzoate 6-monooxygenase: SU5_02767.
  S-(Hydroxymethyl)glutathione <=> S-Formylglutathione. S-(Hydroxymethyl)glutathione + NAD+ <=> S-Formylglutathione + NADH + H+ (R06983, EC 1.1.1.284). Catalysed by S-(hydroxymethyl)glutathione dehydrogenase / alcohol dehydrogenase: SU5_02239.
  S-Formylglutathione <=> Formate. S-Formylglutathione + H2O <=> Formate + Glutathione (R00527, EC 3.1.2.12). Catalysed by S-formylglutathione hydrolase: SU5_02786.
  D-Gluconic acid <=> 6-Phospho-D-gluconate. ATP + D-Gluconic acid <=> ADP + 6-Phospho-D-gluconate (R01737, EC 2.7.1.12). Catalysed by gluconokinase: SU5_04017, SU5_0533.
  D-Gluconic acid <=> 2-Keto-D-gluconic acid. D-Gluconic acid + NADP+ <=> 2-Keto-D-gluconic acid + NADPH + H+ (R01739, EC 1.1.1.215). Catalysed by glyoxylate/hydroxypyruvate/2-ketogluconate reductase: SU5_04122.
  2-Dehydro-3-deoxy-D-gluconate <=> (4S)-4,6-Dihydroxy-2,5-dioxohexanoate. 2-Dehydro-3-deoxy-D-gluconate + NAD+ <=> (4S)-4,6-Dihydroxy-2,5-dioxohexanoate + NADH + H+ (R01542, EC 1.1.1.127). Catalysed by 2-dehydro-3-deoxy-D-gluconate 5-dehydrogenase: SU5_03506.
  L-Aspartate 4-semialdehyde <=> (2S,4S)-4-Hydroxy-2,3,4,5-tetrahydrodipicolinate. L-Aspartate 4-semialdehyde + Pyruvate <=> (2S,4S)-4-Hydroxy-2,3,4,5-tetrahydrodipicolinate + H2O (R10147, EC 4.3.3.7). Catalysed by 4-hydroxy-tetrahydrodipicolinate synthase: SU5_03089.
  2-Oxohept-3-enedioate <=> 2,4-Dihydroxyhept-2-enedioate. 2-Oxohept-3-enedioate + H2O <=> 2,4-Dihydroxyhept-2-enedioate (R04132, EC 4.2.1.-). Catalysed by 2-oxo-hept-3-ene-1,7-dioate hydratase: SU5_01736.
  3-Hydroxypimeloyl-CoA <=> 3-Oxopimeloyl-CoA. 3-Hydroxypimeloyl-CoA + NAD+ <=> 3-Oxopimeloyl-CoA + NADH + H+ (R05305, EC 1.1.1.35). Catalysed by 3-hydroxyacyl-CoA dehydrogenase / enoyl-CoA hydratase / 3-hydroxybutyryl-CoA epimerase: SU5_02983; 3-hydroxyacyl-CoA dehydrogenase / enoyl-CoA hydratase / 3-hydroxybutyryl-CoA epimerase / enoyl-CoA isomerase: SU5_091.
  3-Oxopimeloyl-CoA <=> Glutaryl-CoA. 3-Oxopimeloyl-CoA + CoA <=> Glutaryl-CoA + Acetyl-CoA (R05586, EC 2.3.1.16). Catalysed by acetyl-CoA acyltransferase: SU5_02984, SU5_090.
  5-Hydroxyisourate <=> 5-Hydroxy-2-oxo-4-ureido-2,5-dihydro-1H-imidazole-5-carboxylate. 5-Hydroxyisourate + H2O <=> 5-Hydroxy-2-oxo-4-ureido-2,5-dihydro-1H-imidazole-5-carboxylate (R06601, EC 3.5.2.17). Catalysed by 5-hydroxyisourate hydrolase: SU5_01728.
  (S)-Allantoin <=> Allantoate. (S)-Allantoin + H2O <=> Allantoate (R02425, EC 3.5.2.5). Catalysed by allantoinase: SU5_01216.
  Ammonia <=> L-Glutamine. ATP + L-Glutamate + Ammonia <=> ADP + Orthophosphate + L-Glutamine (R00253, EC 6.3.1.2). Catalysed by glutamine synthetase: SU5_0108.
  (S)-Ureidoglycolate <=> Oxalureate. (S)-Ureidoglycolate + NAD+ <=> Oxalureate + NADH + H+ (R02935, EC 1.1.1.350). Catalysed by ureidoglycolate dehydrogenase (NAD+): SU5_01221.
  (S)-Ureidoglycolate <=> Oxalureate. (S)-Ureidoglycolate + NADP+ <=> Oxalureate + NADPH + H+ (R02936, EC 1.1.1.154). Catalysed by ureidoglycolate dehydrogenase (NAD+): SU5_01221.
  Allantoate <=> (S)-Ureidoglycine. Allantoate + H2O <=> (S)-Ureidoglycine + Ammonia + CO2 (R02423, EC 3.5.3.9). Catalysed by allantoate deiminase: SU5_01220.
  (S)-Ureidoglycine <=> (S)-Ureidoglycolate. (S)-Ureidoglycine + H2O <=> (S)-Ureidoglycolate + Ammonia (R05554, EC 3.5.3.26). Catalysed by (S)-ureidoglycine aminohydrolase: SU5_01219.
  Dimethyl sulfide <=> Dimethyl sulfoxide. Dimethyl sulfide + Menaquinone + H2O <=> Dimethyl sulfoxide + Menaquinol (R09501, EC 1.8.5.3). Catalysed by anaerobic dimethyl sulfoxide reductase subunit A: SU5_01593, SU5_0380; anaerobic dimethyl sulfoxide reductase subunit B: SU5_01594, SU5_02107, SU5_0381; anaerobic dimethyl sulfoxide reductase subunit C: SU5_01595, SU5_0382.
  3'-Phosphoadenylyl sulfate <=> Adenylyl sulfate. 3'-Phosphoadenylyl sulfate + H2O <=> Adenylyl sulfate + Orthophosphate (R00508, EC 3.1.3.7). Catalysed by 3'(2'), 5'-bisphosphate nucleotidase: SU5_0473.
  O-Succinyl-L-homoserine + Hydrogen sulfide <=> L-Homocysteine + Succinate (R01288, EC 2.5.1.48). Catalysed by cystathionine gamma-synthase: SU5_0198.
  Hydrogen sulfide <=> Sulfite. Sulfite + 3 NADH + 3 H+ <=> Hydrogen sulfide + 3 NAD+ + 3 H2O (R10146). Catalysed by anaerobic sulfite reductase subunit C: SU5_03147; anaerobic sulfite reductase subunit A: SU5_03145; anaerobic sulfite reductase subunit B: SU5_03146.
  Thiosulfate <=> Sulfite. Thiosulfate + Cyanide ion <=> Sulfite + Thiocyanate (R01931, EC 2.8.1.1). Catalysed by thiosulfate/3-mercaptopyruvate sulfurtransferase: SU5_03130; thiosulfate sulfurtransferase: SU5_03999; thiosulfate sulfurtransferase: SU5_02295.
  Thiosulfate <=> Hydrogen sulfide. Thiosulfate + Menaquinol <=> Sulfite + Hydrogen sulfide + Menaquinone (R10149, EC 1.8.5.5). Catalysed by thiosulfate reductase / polysulfide reductase chain A: SU5_02659; thiosulfate reductase electron transport protein: SU5_02658; thiosulfate reductase cytochrome b subunit: SU5_02657.
  Thiosulfate <=> Tetrathionate. Tetrathionate + 2 e- <=> 2 Thiosulfate (R10150). Catalysed by tetrathionate reductase subunit A: SU5_02000; tetrathionate reductase subunit B: SU5_02002; tetrathionate reductase subunit C: SU5_02001.
  Carbamoyl phosphate <=> Ammonia + CO2. ATP + Ammonia + HCO3- <=> ADP + Carbamoyl phosphate + H2O (R00150, EC 2.7.2.2). Catalysed by carbamate kinase: SU5_01225, SU5_0514.
  D-Glucose 1-phosphate <=> UDP-glucose. UTP + D-Glucose 1-phosphate <=> Diphosphate + UDP-glucose (R00289, EC 2.7.7.9). Catalysed by UTP--glucose-1-phosphate uridylyltransferase: SU5_02359, SU5_02692.
  UDP-glucose <=> UDP-glucuronate. UDP-glucose + H2O + 2 NAD+ <=> UDP-glucuronate + 2 NADH + 2 H+ (R00286, EC 1.1.1.22). Catalysed by UDPglucose 6-dehydrogenase: SU5_02674.
  O-Phospho-L-serine <=> L-Serine. O-Phospho-L-serine + H2O <=> L-Serine + Orthophosphate (R00582, EC 3.1.3.3). Catalysed by phosphoserine phosphatase: SU5_0617.
  (R)-Lactate <=> Pyruvate. (R)-Lactate + NAD+ <=> Pyruvate + NADH + H+ (R00704, EC 1.1.1.28). Catalysed by D-lactate dehydrogenase (quinone): SU5_02760; D-lactate dehydrogenase: SU5_02259.
  Ethanol <=> Acetaldehyde. Ethanol + NADP+ <=> Acetaldehyde + NADPH + H+ (R00746, EC 1.1.1.2). Catalysed by alcohol/geraniol dehydrogenase (NADP+): SU5_0534.
  Ethanol <=> Acetaldehyde. Ethanol + NAD+ <=> Acetaldehyde + NADH + H+ (R00754, EC 1.1.1.1). Catalysed by alcohol dehydrogenase: SU5_0142; S-(hydroxymethyl)glutathione dehydrogenase / alcohol dehydrogenase: SU5_02239; alcohol dehydrogenase: SU5_03062; acetaldehyde dehydrogenase / alcohol dehydrogenase: SU5_02356; alcohol dehydrogenase, propanol-preferring: SU5_02180.
  D-Fructose 1-phosphate <=> Glycerone phosphate. D-Fructose 1-phosphate <=> Glycerone phosphate + D-Glyceraldehyde (R02568, EC 4.1.2.13). Catalysed by fructose-bisphosphate aldolase, class II: SU5_03569; fructose-bisphosphate aldolase, class I: SU5_02734.
  D-Glucose 1-phosphate <=> alpha-D-Glucose. D-Glucose 1-phosphate + H2O <=> alpha-D-Glucose + Orthophosphate (R00947, EC 3.1.3.10). Catalysed by glucose-1-phosphatase: SU5_01748; glucose-1-phosphatase: SU5_0122.
  alpha-D-Glucose <=> beta-D-Glucose (R01602, EC 5.1.3.3). Catalysed by aldose 1-epimerase: SU5_0116, SU5_01445.
  beta-D-Glucose <=> beta-D-Glucose 6-phosphate. ATP + beta-D-Glucose <=> ADP + beta-D-Glucose 6-phosphate (R01600, EC 2.7.1.2). Catalysed by glucokinase: SU5_03010.
  alpha-D-Glucose <=> alpha-D-Glucose 6-phosphate. ATP + alpha-D-Glucose <=> ADP + alpha-D-Glucose 6-phosphate (R01786, EC 2.7.1.2). Catalysed by glucokinase: SU5_03010.
  D-Glucose 1-phosphate <=> alpha-D-Glucose 6-phosphate (R00959, EC 5.4.2.2). Catalysed by phosphoglucomutase: SU5_01382.
  Butanal <=> Butanoyl-CoA. Butanal + CoA + NAD+ <=> Butanoyl-CoA + NADH + H+ (R01172, EC 1.2.1.10). Catalysed by acetaldehyde dehydrogenase / alcohol dehydrogenase: SU5_02356.
  Benzoyl phosphate <=> Benzoate. Benzoyl phosphate + H2O <=> Benzoate + Orthophosphate (R01421, EC 3.6.1.7). Catalysed by acylphosphatase: SU5_01718.
  D-Glucuronate <=> D-Fructuronate (R01482, EC 5.3.1.12). Catalysed by glucuronate isomerase: SU5_03635.
  Pyridoxamine <=> Pyridoxal. Pyridoxamine + H2O + Oxygen <=> Pyridoxal + Ammonia + Hydrogen peroxide (R01710, EC 1.4.3.5). Catalysed by pyridoxamine 5'-phosphate oxidase: SU5_02061.
  Pyridoxine <=> Pyridoxal. Pyridoxine + Oxygen <=> Pyridoxal + Hydrogen peroxide (R01711, EC 1.4.3.5). Catalysed by pyridoxamine 5'-phosphate oxidase: SU5_02061.
  L-Homoserine <=> O-Phospho-L-homoserine. ATP + L-Homoserine <=> ADP + O-Phospho-L-homoserine (R01771, EC 2.7.1.39). Catalysed by homoserine kinase: SU5_0640.
  O-Phospho-L-homoserine <=> L-Threonine. O-Phospho-L-homoserine + H2O <=> L-Threonine + Orthophosphate (R01466, EC 4.2.3.1). Catalysed by threonine synthase: SU5_0641.
  L-Threonine <=> Glycine. L-Threonine <=> Glycine + Acetaldehyde (R00751, EC 4.1.2.48). Catalysed by threonine aldolase: SU5_01565.
  L-Homoserine <=> L-Aspartate 4-semialdehyde. L-Homoserine + NAD+ <=> L-Aspartate 4-semialdehyde + NADH + H+ (R01773, EC 1.1.1.3). Catalysed by bifunctional aspartokinase / homoserine dehydrogenase 1: SU5_0639; bifunctional aspartokinase / homoserine dehydrogenase 2: SU5_0199.
  L-Homoserine <=> L-Aspartate 4-semialdehyde. L-Homoserine + NADP+ <=> L-Aspartate 4-semialdehyde + NADPH + H+ (R01775, EC 1.1.1.3). Catalysed by bifunctional aspartokinase / homoserine dehydrogenase 1: SU5_0639; bifunctional aspartokinase / homoserine dehydrogenase 2: SU5_0199.
  L-Homoserine <=> O-Succinyl-L-homoserine. Succinyl-CoA + L-Homoserine <=> CoA + O-Succinyl-L-homoserine (R01777, EC 2.3.1.46). Catalysed by homoserine O-succinyltransferase/O-acetyltransferase: SU5_0257.
  Pectin <=> Pectate. Pectin + n H2O <=> n Methanol + Pectate (R02362, EC 3.1.1.11). Catalysed by pectinesterase: SU5_01458.
  L-Rhamnose <=> L-Rhamnulose (R02437, EC 5.3.1.14). Catalysed by L-rhamnose isomerase: SU5_0144.
  L-Rhamnulose <=> L-Rhamnulose 1-phosphate. ATP + L-Rhamnulose <=> ADP + L-Rhamnulose 1-phosphate (R03014, EC 2.7.1.5). Catalysed by rhamnulokinase: SU5_0145.
  L-Rhamnulose 1-phosphate <=> (S)-Lactaldehyde + Glycerone phosphate. L-Rhamnulose 1-phosphate <=> Glycerone phosphate + (S)-Lactaldehyde (R02263, EC 4.1.2.19). Catalysed by rhamnulose-1-phosphate aldolase: SU5_0143.
  L-Rhamnonate <=> 2-Dehydro-3-deoxy-L-rhamnonate. L-Rhamnonate <=> 2-Dehydro-3-deoxy-L-rhamnonate + H2O (R03774, EC 4.2.1.90). Catalysed by L-rhamnonate dehydratase: SU5_02886.
  2-Dehydro-3-deoxy-L-rhamnonate <=> (S)-Lactaldehyde. 2-Dehydro-3-deoxy-L-rhamnonate <=> (S)-Lactaldehyde + Pyruvate (R02261, EC 4.1.2.53). Catalysed by 2-dehydro-3-deoxy-L-rhamnonate aldolase: SU5_02884.
  D-Mannonate <=> D-Fructuronate. D-Mannonate + NAD+ <=> D-Fructuronate + NADH + H+ (R02454, EC 1.1.1.57). Catalysed by fructuronate reductase: SU5_02119.
  Trimethylamine N-oxide <=> Trimethylamine. Trimethylamine + 2 Ferricytochrome c + H2O <=> Trimethylamine N-oxide + 2 Ferrocytochrome c + 2 H+ (R02560, EC 1.7.2.3). Catalysed by trimethylamine-N-oxide reductase (cytochrome c): SU5_04299.
  4-Hydroxyphenylacetate <=> 3,4-Dihydroxyphenylacetate. 4-Hydroxyphenylacetate + Oxygen + NADH + H+ <=> 3,4-Dihydroxyphenylacetate + NAD+ + H2O (R02698, EC 1.14.14.9). Catalysed by 4-hydroxyphenylacetate 3-monooxygenase: SU5_01730; flavin reductase (NADH): SU5_01729.
  N-Succinyl-LL-2,6-diaminoheptanedioate <=> LL-2,6-Diaminoheptanedioate. N-Succinyl-LL-2,6-diaminoheptanedioate + H2O <=> Succinate + LL-2,6-Diaminoheptanedioate (R02734, EC 3.5.1.18). Catalysed by succinyl-diaminopimelate desuccinylase: SU5_03083.
  LL-2,6-Diaminoheptanedioate <=> meso-2,6-Diaminoheptanedioate (R02735, EC 5.1.1.7). Catalysed by diaminopimelate epimerase: SU5_057.
  meso-2,6-Diaminoheptanedioate <=> L-Lysine. meso-2,6-Diaminoheptanedioate <=> L-Lysine + CO2 (R00451, EC 4.1.1.20). Catalysed by diaminopimelate decarboxylase: SU5_03502.
  Oxamate + Carbamoyl phosphate <=> Oxalureate. Carbamoyl phosphate + Oxamate <=> Orthophosphate + Oxalureate (R02937, EC 2.1.3.5). Catalysed by oxamate carbamoyltransferase subunit AllF: SU5_01222.
  L-Fucose <=> L-Fuculose (R03163, EC 5.3.1.25, 5.3.1.3). Catalysed by L-fucose/D-arabinose isomerase: SU5_03466.
  L-Fuculose <=> L-Fuculose 1-phosphate. ATP + L-Fuculose <=> ADP + L-Fuculose 1-phosphate (R03241, EC 2.7.1.51). Catalysed by L-fuculokinase: SU5_03467.
  L-Fuculose 1-phosphate <=> (S)-Lactaldehyde + Glycerone phosphate. L-Fuculose 1-phosphate <=> Glycerone phosphate + (S)-Lactaldehyde (R02262, EC 4.1.2.17). Catalysed by L-fuculose-phosphate aldolase: SU5_03463.
  D-Fructose <=> D-Fructose 1-phosphate. Protein N(pi)-phospho-L-histidine + D-Fructose <=> Protein histidine + D-Fructose 1-phosphate (R03232, EC 2.7.1.202). Catalysed by fructose PTS system EIIBC or EIIC component: SU5_02796, SU5_04333.
  D-Allose 6-phosphate <=> D-Allulose 6-phosphate (R09030, EC 5.3.1.6). Catalysed by ribose 5-phosphate isomerase B: SU5_03531.
  Geraniol <=> Geranial. Geraniol + NADP+ <=> Geranial + NADPH + H+ (R03581, EC 1.1.1.183). Catalysed by alcohol/geraniol dehydrogenase (NADP+): SU5_0534.
  7-Methyl-3-oxo-6-octenoyl-CoA <=> 5-Methylhex-4-enoyl-CoA + Acetyl-CoA. 7-Methyl-3-oxo-6-octenoyl-CoA + CoA <=> 5-Methylhex-4-enoyl-CoA + Acetyl-CoA (R08091, EC 2.3.1.16). Catalysed by acetyl-CoA acyltransferase: SU5_02984, SU5_090.
  (2E)-5-Methylhexa-2,4-dienoyl-CoA <=> 3-Hydroxy-5-methylhex-4-enoyl-CoA. (2E)-5-Methylhexa-2,4-dienoyl-CoA + H2O <=> 3-Hydroxy-5-methylhex-4-enoyl-CoA (R08093, EC 4.2.1.17). Catalysed by 3-hydroxyacyl-CoA dehydrogenase / enoyl-CoA hydratase / 3-hydroxybutyryl-CoA epimerase: SU5_02983; 3-hydroxyacyl-CoA dehydrogenase / enoyl-CoA hydratase / 3-hydroxybutyryl-CoA epimerase / enoyl-CoA isomerase: SU5_091.
  3-Hydroxy-5-methylhex-4-enoyl-CoA <=> 5-Methyl-3-oxo-4-hexenoyl-CoA. 3-Hydroxy-5-methylhex-4-enoyl-CoA + NAD+ <=> 5-Methyl-3-oxo-4-hexenoyl-CoA + NADH + H+ (R08094, EC 1.1.1.35). Catalysed by 3-hydroxyacyl-CoA dehydrogenase / enoyl-CoA hydratase / 3-hydroxybutyryl-CoA epimerase: SU5_02983; 3-hydroxyacyl-CoA dehydrogenase / enoyl-CoA hydratase / 3-hydroxybutyryl-CoA epimerase / enoyl-CoA isomerase: SU5_091.
  5-Methyl-3-oxo-4-hexenoyl-CoA <=> 3-Methylcrotonyl-CoA. 5-Methyl-3-oxo-4-hexenoyl-CoA + CoA <=> 3-Methylcrotonyl-CoA + Acetyl-CoA (R08095, EC 2.3.1.16). Catalysed by acetyl-CoA acyltransferase: SU5_02984, SU5_090.
  2-Aminoethylphosphonate <=> Phosphonoacetaldehyde. 2-Aminoethylphosphonate + Pyruvate <=> Phosphonoacetaldehyde + L-Alanine (R04152, EC 2.6.1.37). Catalysed by 2-aminoethylphosphonate-pyruvate transaminase: SU5_01123.
  O-Phospho-L-serine <=> 3-Phosphonooxypyruvate. O-Phospho-L-serine + 2-Oxoglutarate <=> 3-Phosphonooxypyruvate + L-Glutamate (R04173, EC 2.6.1.52). Catalysed by phosphoserine aminotransferase: SU5_01606.
  2,3,4,5-Tetrahydrodipicolinate <=> (2S,4S)-4-Hydroxy-2,3,4,5-tetrahydrodipicolinate. 2,3,4,5-Tetrahydrodipicolinate + NAD+ + H2O <=> (2S,4S)-4-Hydroxy-2,3,4,5-tetrahydrodipicolinate + NADH + H+ (R04198, EC 1.17.1.8). Catalysed by 4-hydroxy-tetrahydrodipicolinate reductase: SU5_0700.
  2,3,4,5-Tetrahydrodipicolinate <=> (2S,4S)-4-Hydroxy-2,3,4,5-tetrahydrodipicolinate. 2,3,4,5-Tetrahydrodipicolinate + NADP+ + H2O <=> (2S,4S)-4-Hydroxy-2,3,4,5-tetrahydrodipicolinate + NADPH + H+ (R04199, EC 1.17.1.8). Catalysed by 4-hydroxy-tetrahydrodipicolinate reductase: SU5_0700.
  Protoanemonin <=> cis-Acetylacrylate. Protoanemonin + H2O <=> cis-Acetylacrylate (R05510, EC 3.1.1.45). Catalysed by carboxymethylenebutenolidase: SU5_076.
  2,3,4,5-Tetrahydrodipicolinate <=> N-Succinyl-2-L-amino-6-oxoheptanedioate. Succinyl-CoA + 2,3,4,5-Tetrahydrodipicolinate + H2O <=> CoA + N-Succinyl-2-L-amino-6-oxoheptanedioate (R04365, EC 2.3.1.117). Catalysed by 2,3,4,5-tetrahydropyridine-2,6-dicarboxylate N-succinyltransferase: SU5_0862.
  N-Succinyl-LL-2,6-diaminoheptanedioate <=> N-Succinyl-2-L-amino-6-oxoheptanedioate. N-Succinyl-LL-2,6-diaminoheptanedioate + 2-Oxoglutarate <=> N-Succinyl-2-L-amino-6-oxoheptanedioate + L-Glutamate (R04475, EC 2.6.1.17). Catalysed by acetylornithine/N-succinyldiaminopimelate aminotransferase: SU5_03943.
  cis-4-Carboxymethylenebut-2-en-4-olide <=> 2-Maleylacetate. cis-4-Carboxymethylenebut-2-en-4-olide + H2O <=> 2-Maleylacetate (R03893, EC 3.1.1.45). Catalysed by carboxymethylenebutenolidase: SU5_076.
  trans-3-Chloro-2-propene-1-ol <=> trans-3-Chloroallyl aldehyde. trans-3-Chloro-2-propene-1-ol + NAD+ <=> trans-3-Chloroallyl aldehyde + NADH + H+ (R05233, EC 1.1.1.1). Catalysed by alcohol dehydrogenase: SU5_0142; S-(hydroxymethyl)glutathione dehydrogenase / alcohol dehydrogenase: SU5_02239; acetaldehyde dehydrogenase / alcohol dehydrogenase: SU5_02356; alcohol dehydrogenase, propanol-preferring: SU5_02180.
  cis-3-Chloro-2-propene-1-ol <=> cis-3-Chloroallyl aldehyde. cis-3-Chloro-2-propene-1-ol + NAD+ <=> cis-3-Chloroallyl aldehyde + NADH + H+ (R05234, EC 1.1.1.1). Catalysed by alcohol dehydrogenase: SU5_0142; S-(hydroxymethyl)glutathione dehydrogenase / alcohol dehydrogenase: SU5_02239; acetaldehyde dehydrogenase / alcohol dehydrogenase: SU5_02356; alcohol dehydrogenase, propanol-preferring: SU5_02180.
  Phenylacetaldehyde <=> Phenylacetic acid. Phenylacetaldehyde + NAD+ + H2O <=> Phenylacetic acid + NADH + H+ (R02536, EC 1.2.1.39). Catalysed by phenylacetaldehyde dehydrogenase: SU5_03627.
  Benzoylacetyl-CoA <=> Benzoyl-CoA. Benzoylacetyl-CoA + CoA <=> Benzoyl-CoA + Acetyl-CoA (R05506, EC 2.3.1.16). Catalysed by acetyl-CoA acyltransferase: SU5_02984, SU5_090.
  cis-2-Chloro-4-carboxymethylenebut-2-en-1,4-olide <=> 2-Chloromaleylacetate. cis-2-Chloro-4-carboxymethylenebut-2-en-1,4-olide + H2O <=> 2-Chloromaleylacetate (R05511, EC 3.1.1.45). Catalysed by carboxymethylenebutenolidase: SU5_076.
  trans-4-Carboxymethylenebut-2-en-4-olide <=> 2-Maleylacetate. trans-4-Carboxymethylenebut-2-en-4-olide + H2O <=> 2-Maleylacetate (R06838, EC 3.1.1.45). Catalysed by carboxymethylenebutenolidase: SU5_076.
  D-Mannonate <=> 2-Dehydro-3-deoxy-D-gluconate. D-Mannonate <=> 2-Dehydro-3-deoxy-D-gluconate + H2O (R05606, EC 4.2.1.8). Catalysed by mannonate dehydratase: SU5_03633; mannonate dehydratase: SU5_02116.
  2,5-Dichloro-carboxymethylenebut-2-en-4-olide <=> 2,5-Dichloro-4-oxohex-2-enedioate. 2,5-Dichloro-carboxymethylenebut-2-en-4-olide + H2O <=> 2,5-Dichloro-4-oxohex-2-enedioate (R06835, EC 3.1.1.45). Catalysed by carboxymethylenebutenolidase: SU5_076.
  1-Hydroxymethylnaphthalene <=> 1-Naphthaldehyde. 1-Hydroxymethylnaphthalene + NAD+ <=> 1-Naphthaldehyde + NADH + H+ (R06917, EC 1.1.1.1). Catalysed by alcohol dehydrogenase: SU5_0142; S-(hydroxymethyl)glutathione dehydrogenase / alcohol dehydrogenase: SU5_02239; acetaldehyde dehydrogenase / alcohol dehydrogenase: SU5_02356; alcohol dehydrogenase, propanol-preferring: SU5_02180.
  (2-Naphthyl)methanol <=> 2-Naphthaldehyde. (2-Naphthyl)methanol + NAD+ <=> 2-Naphthaldehyde + NADH + H+ (R06927, EC 1.1.1.1). Catalysed by alcohol dehydrogenase: SU5_0142; S-(hydroxymethyl)glutathione dehydrogenase / alcohol dehydrogenase: SU5_02239; acetaldehyde dehydrogenase / alcohol dehydrogenase: SU5_02356; alcohol dehydrogenase, propanol-preferring: SU5_02180.
  3-Hydroxy-5-oxohexanoate <=> 3-Hydroxy-5-oxohexanoyl-CoA. 3-Hydroxy-5-oxohexanoate + Acetyl-CoA <=> 3-Hydroxy-5-oxohexanoyl-CoA + Acetate (R07832, EC 2.8.3.8). Catalysed by acetate CoA-transferase: SU5_01975.
  Trinitrotoluene <=> 4-Hydroxylamino-2,6-dinitrotoluene. Trinitrotoluene + 2 NADPH + 2 H+ <=> 4-Hydroxylamino-2,6-dinitrotoluene + 2 NADP+ + H2O (R08014, EC 1.-.-.-). Catalysed by nitroreductase: SU5_01543; nitroreductase / dihydropteridine reductase: SU5_01268; N-ethylmaleimide reductase: SU5_02050.
  2,4-Diamino-6-nitrotoluene <=> 2,4-Diamino-6-hydroxylaminotoluene (R08034, EC 1.12.99.6). Catalysed by hydrogenase large subunit: SU5_02147, SU5_02392, SU5_03645; hydrogenase small subunit: SU5_02148, SU5_02391, SU5_03648.
  Trinitrotoluene <=> 4-Hydroxylamino-2,6-dinitrotoluene. Trinitrotoluene + 2 NADH + 2 H+ <=> 4-Hydroxylamino-2,6-dinitrotoluene + 2 NAD+ + H2O (R08017, EC 1.-.-.-). Catalysed by nitroreductase: SU5_01543; nitroreductase / dihydropteridine reductase: SU5_01268; N-ethylmaleimide reductase: SU5_02050.
  Trinitrotoluene <=> 2-Hydroxylamino-4,6-dinitrotoluene. Trinitrotoluene + 2 NADH + 2 H+ <=> 2-Hydroxylamino-4,6-dinitrotoluene + 2 NAD+ + H2O (R08042, EC 1.-.-.-). Catalysed by nitroreductase: SU5_01543; nitroreductase / dihydropteridine reductase: SU5_01268; N-ethylmaleimide reductase: SU5_02050.
  Nerol <=> cis-Citral. Nerol + NADP+ <=> cis-Citral + NADPH + H+ (R08083, EC 1.1.1.183). Catalysed by alcohol/geraniol dehydrogenase (NADP+): SU5_0534.
  5-Fluoromuconolactone <=> 2-Maleylacetate. 5-Fluoromuconolactone + H2O <=> 2-Maleylacetate + Hydrofluoric acid (R08120, EC 3.1.1.45). Catalysed by carboxymethylenebutenolidase: SU5_076.
  4-Fluoromuconolactone <=> 2-Maleylacetate. 4-Fluoromuconolactone + H2O <=> 2-Maleylacetate + Hydrofluoric acid (R08121, EC 3.1.1.45). Catalysed by carboxymethylenebutenolidase: SU5_076.
  2,3,5-Trichlorodienelactone <=> 2,3,5-Trichloromaleylacetate. 2,3,5-Trichlorodienelactone + H2O <=> 2,3,5-Trichloromaleylacetate (R09136, EC 3.1.1.45). Catalysed by carboxymethylenebutenolidase: SU5_076.
  3-Chloro-2-methyldienelactone <=> 3-Chloro-2-methylmaleylacetate. 3-Chloro-2-methyldienelactone + H2O <=> 3-Chloro-2-methylmaleylacetate (R09220, EC 3.1.1.45). Catalysed by carboxymethylenebutenolidase: SU5_076.
  2-Chloro-5-methyl-cis-dienelactone <=> 2-Chloro-5-methylmaleylacetate. 2-Chloro-5-methyl-cis-dienelactone + H2O <=> 2-Chloro-5-methylmaleylacetate (R09222, EC 3.1.1.45). Catalysed by carboxymethylenebutenolidase: SU5_076.
  2-Amino-2-deoxy-D-gluconate <=> D-Glucosaminate-6-phosphate. 2-Amino-2-deoxy-D-gluconate + Protein N(pi)-phospho-L-histidine <=> D-Glucosaminate-6-phosphate + Protein histidine (R10407, EC 2.7.1.203). Catalysed by D-glucosaminate PTS system EIIA component: SU5_04248; D-glucosaminate PTS system EIIB component: SU5_04247; D-glucosaminate PTS system EIIC component: SU5_04246; D-glucosaminate PTS system EIID component: SU5_04245.
  D-Glucosaminate-6-phosphate <=> 2-Dehydro-3-deoxy-6-phospho-D-gluconate. D-Glucosaminate-6-phosphate <=> 2-Dehydro-3-deoxy-6-phospho-D-gluconate + Ammonia (R10408, EC 4.3.1.29). Catalysed by D-glucosaminate-6-phosphate ammonia-lyase: SU5_04244.
  3,24-Dioxocholest-4-en-26-oyl-CoA <=> 3-Oxochol-4-en-24-oyl-CoA. 3,24-Dioxocholest-4-en-26-oyl-CoA + CoA <=> 3-Oxochol-4-en-24-oyl-CoA + Propanoyl-CoA (R13467, EC 2.3.1.16). Catalysed by acetyl-CoA acyltransferase: SU5_02984, SU5_090.
  3,22-Dioxochol-4-en-24-oyl-CoA <=> 3-Oxopregnene-20-carboxyl-CoA. 3,22-Dioxochol-4-en-24-oyl-CoA + CoA <=> 3-Oxopregnene-20-carboxyl-CoA + Acetyl-CoA (R13471, EC 2.3.1.16). Catalysed by acetyl-CoA acyltransferase: SU5_02984, SU5_090.
  3-[(3aS,4S,5R,7aS)-5-Hydroxy-7a-methyl-1-oxooctahydro-1H-inden-4-yl]-3-oxopropanoyl-CoA <=> (3aS,4S,5R,7aS)-5-Hydroxy-7a-methyl-1-oxooctahydro-1H-indene-4-carboxyl-CoA + Acetyl-CoA. 3-[(3aS,4S,5R,7aS)-5-Hydroxy-7a-methyl-1-oxooctahydro-1H-inden-4-yl]-3-oxopropanoyl-CoA + CoA <=> (3aS,4S,5R,7aS)-5-Hydroxy-7a-methyl-1-oxooctahydro-1H-indene-4-carboxyl-CoA + Acetyl-CoA (R13479, EC 2.3.1.16). Catalysed by acetyl-CoA acyltransferase: SU5_02984, SU5_090.
  9-Carboxy-6-methyl-3,7-dioxononanoyl-CoA <=> 7-Carboxy-4-methyl-5-oxoheptanoyl-CoA. 9-Carboxy-6-methyl-3,7-dioxononanoyl-CoA + CoA <=> 7-Carboxy-4-methyl-5-oxoheptanoyl-CoA + Acetyl-CoA (R13483, EC 2.3.1.16). Catalysed by acetyl-CoA acyltransferase: SU5_02984, SU5_090.

[Other genes on the map]
  SU5_03507: 4-deoxy-L-threo-5-hexosulose-uronate ketol-isomerase [K01815; EC 5.3.1.17]
  SU5_03468: L-fucose mutarotase [K02431; EC 5.1.3.29]
  SU5_04300: Cytochrome c-type protein TorC [K03532]
  SU5_04298: Chaperone protein TorD [K03533]
  SU5_03135: Ferredoxin, 2Fe-2S [K04755]

[Modules complete in this genome]
  Formaldehyde assimilation, ribulose monophosphate pathway (M00345)
  Pentose phosphate pathway (Pentose phosphate cycle) (M00004)
  Pentose phosphate pathway, oxidative phase, glucose-6P => ribulose-5P (M00006)
  Pentose phosphate pathway, non-oxidative phase, fructose-6P => ribose-5P (M00007)
  Entner-Doudoroff pathway, glucose-6P => glyceraldehyde-3P + pyruvate (M00008)
  Assimilatory sulfate reduction, sulfate => H2S (M00176)
  Homoprotocatechuate degradation, homoprotocatechuate => 2-oxohept-3-enedioate (M00533)
  Ascorbate degradation, ascorbate => D-xylulose-5P (M00550)
  Dissimilatory nitrate reduction, nitrate => ammonia (M00530)
  Phosphate acetyltransferase-acetate kinase pathway, acetyl-CoA => acetate (M00579)
  Pentose phosphate pathway, archaea, fructose-6P => ribose-5P (M00580)
  CAM (Crassulacean acid metabolism), dark (M00168)
  Lysine degradation, bacteria, L-lysine => succinate (M00956)
  Methylcitrate cycle (M00982)

[Related pathways]
  Glycolysis / Gluconeogenesis; Citrate cycle (TCA cycle); Pentose phosphate pathway; Fructose and mannose metabolism; Ascorbate and aldarate metabolism; Purine metabolism; Glycine, serine and threonine metabolism; Lysine biosynthesis; Lysine degradation; Tyrosine metabolism; Phenylalanine metabolism; Chlorocyclohexane and chlorobenzene degradation; Benzoate degradation; Fluorobenzoate degradation; Phosphonate and phosphinate metabolism; Inositol phosphate metabolism; Pyruvate metabolism; Toluene degradation; Chloroalkane and chloroalkene degradation; Naphthalene degradation; Aminobenzoate degradation; Glyoxylate and dicarboxylate metabolism; Nitrotoluene degradation; Styrene degradation; Methane metabolism; Carbon fixation by Calvin cycle; Other carbon fixation pathways; Vitamin B6 metabolism; Nicotinate and nicotinamide metabolism; Pinene, camphor and geraniol degradation; Nitrogen metabolism; Sulfur metabolism; Caprolactam degradation
